SRR9275541.asm1 (Gibbons-Lab/2021_microbiome_course_data): Transport
Organism: an organism or community that the file does not name
139 reactions and 87 genes.
The model file names no subsystems; reactions are grouped by the subsystem or pathway that their identifiers have in BiGG, VMH, KEGG or MetaCyc, so a group may be only a fragment of its pathway.

1. 2 Phosphoglycolate transport inout via proton symport
   2-Phosphoglycolate [extracellular space] + H+ [extracellular space] ⇌ 2-Phosphoglycolate [cytosol] + H+ [cytosol]
   MetaNetX MNXR94822

2. 3  AMP transport inout via proton symport
   3 AMP [extracellular space] + H+ [extracellular space] → 3 AMP [cytosol] + H+ [cytosol]
   MetaNetX MNXR94856

3. 3  CMP transport in via proton symport
   3 CMP [extracellular space] + H+ [extracellular space] → 3 CMP [cytosol] + H+ [cytosol]
   MetaNetX MNXR94860

4. 3 methylbutanoic acid transport H symport
   3 methylbutanoic acid [cytosol] + H+ [cytosol] ⇌ 3 methylbutanoic acid [extracellular space] + H+ [extracellular space]

5. 3  UMP transport in via proton symport
   3 UMP [extracellular space] + H+ [extracellular space] → 3 UMP [cytosol] + H+ [cytosol]
   MetaNetX MNXR94982

6. MNXR68734
   4-Hydroxy-benzyl alcohol [extracellular space] ⇌ 4-Hydroxy-benzyl alcohol [cytosol]

7. Trans-4-Hydroxy-L-proline transport (transport mechanism unknown - evidence from biolog data)
   Trans 4 Hydroxy L proline [extracellular space] ⇌ Trans 4 Hydroxy L proline [cytosol]

8. 5-Dehydro-D-gluconate transport (transport mechanism unknown - evidence from biolog data)
   5-Dehydro-D-gluconate [extracellular space] ⇌ 5-Dehydro-D-gluconate [cytosol]

9. L-alanine transport via ABC system
   L-Alanine [extracellular space] + ATP [cytosol] + H2O [cytosol] → ADP [cytosol] + L-Alanine [cytosol] + H+ [cytosol] + Phosphate [cytosol]
   Genes: k141_163_19 or k141_16_38 or k141_29_7 or k141_29_9
   MetaNetX MNXR95703

10. L-arabinose transport via proton symport
   L-Arabinose [extracellular space] + H+ [extracellular space] → L-Arabinose [cytosol] + H+ [cytosol]
   Genes: k141_18_73 or k141_9_47
   MetaNetX MNXR95936

11. L asparagine reversible transport via proton symport
   L-Asparagine [extracellular space] + H+ [extracellular space] → L-Asparagine [cytosol] + H+ [cytosol]
   Genes: k141_201_24
   MetaNetX MNXR96066

12. Arsenate transporter
   Arsenate [cytosol] → Arsenate [extracellular space]

13. L-aspartate transport via ABC system, EC 3.6.3.21
   L-Aspartate [extracellular space] + ATP [cytosol] + H2O [cytosol] → ADP [cytosol] + L-Aspartate [cytosol] + H+ [cytosol] + Phosphate [cytosol]
   Genes: k141_151_22 or k141_163_19 or k141_16_38 or k141_29_7
   Rhea 29039, 29040; MetaNetX MNXR96103

14. L aspartate reversible transport via proton symport
   L-Aspartate [extracellular space] + H+ [extracellular space] → L-Aspartate [cytosol] + H+ [cytosol]
   Genes: k141_201_24
   MetaNetX MNXR96106

15. Biotin ABC transporter
   ATP [cytosol] + Biotin [extracellular space] + H2O [cytosol] → ADP [cytosol] + Biotin [cytosol] + H+ [cytosol] + Phosphate [cytosol]
   Genes: k141_107_95 and k141_67_175

16. Calcium efflux  via ABC system, EC 3.6.3.8
   ATP [cytosol] + Calcium [cytosol] + H2O [cytosol] → ADP [cytosol] + Calcium [extracellular space] + H+ [cytosol] + Phosphate [cytosol]
   Genes: k141_50_120
   Rhea 18105, 18106; MetaNetX MNXR96435

17. Cytochrome c peroxidase
   2 Ferrocytochrome c C42H53FeN8O6S2 [cytosol] + Hydrogen peroxide [periplasm] → 2 Ferricytochrome c C42H52FeN8O6S2 [cytosol] + 2 H2O [periplasm]

18. Cadmium transport out via ABC system, EC 3.6.3.3, 3.6.3.46
   ATP [cytosol] + Cadmium [cytosol] + H2O [cytosol] → ADP [cytosol] + Cadmium [extracellular space] + H+ [cytosol] + Phosphate [cytosol]
   Genes: k141_126_20 or k141_52_71
   Rhea 12132, 12133; MetaNetX MNXR96495

19. Choline sulfate transport in via ABC system
   ATP [cytosol] + Choline sulfate [extracellular space] + H2O [cytosol] → ADP [cytosol] + Choline sulfate [cytosol] + H+ [cytosol] + Phosphate [cytosol]
   Genes: k141_41_42
   MetaNetX MNXR96706

20. L-carnitine transport via ABC system
   ATP [cytosol] + L-Carnitine [extracellular space] + H2O [cytosol] → ADP [cytosol] + L-Carnitine [cytosol] + H+ [cytosol] + Phosphate [cytosol]
   Genes: k141_41_42
   Rhea 38719, 38720; MetaNetX MNXR96905

21. Chromate transport out via proton antiport
   Chromate [cytosol] + H+ [extracellular space] → Chromate [extracellular space] + H+ [cytosol]
   Genes: k141_136_73
   MetaNetX MNXR96913

22. L-cysteine transport via ABC system, EC 3.6.3.21
   ATP [cytosol] + L-Cysteine [extracellular space] + H2O [cytosol] → ADP [cytosol] + L-Cysteine [cytosol] + H+ [cytosol] + Phosphate [cytosol]
   Genes: k141_151_22 or k141_163_19 or k141_16_38 or k141_29_7
   Rhea 29783, 29784; MetaNetX MNXR97025

23. Major Facilitator(MFS) TCDB:2.A.1.14.6
   Chloride [extracellular space] ⇌ Chloride [cytosol]
   Genes: k141_18_62
   Rhea 29823, 29824; MetaNetX MNXR96797

24. D-alanine transport via proton symport
   D-Alanine [extracellular space] + H+ [extracellular space] → D-Alanine [cytosol] + H+ [cytosol]
   Genes: k141_163_71
   Rhea 28903, 28904; MetaNetX MNXR97135

25. Dodecanoate transport via proton symport
   Dodecanoate (n-C12:0) [periplasm] + H+ [periplasm] → Dodecanoate (n-C12:0) [cytosol] + H+ [cytosol]
   MetaNetX MNXR97210

26. 5-Deoxy-D-ribose transport by diffusion
   5'-deoxyribose [cytosol] → 5'-deoxyribose [extracellular space]

27. D-serine transport via proton symport
   H+ [extracellular space] + D-Serine [extracellular space] → H+ [cytosol] + D-Serine [cytosol]
   Genes: k141_163_71
   MetaNetX MNXR97798

28. 1-deoxy-d-xyluose transport
   1-deoxy-D-xylulose [extracellular space] ⇌ 1-deoxy-D-xylulose [periplasm]
   Rhea 28446, 28447; MetaNetX MNXR97833

29. Iron (II) transport via ABC system
   ATP [cytosol] + Fe2+ [extracellular space] + H2O [cytosol] → ADP [cytosol] + Fe2+ [cytosol] + H+ [cytosol] + Phosphate [cytosol]
   Genes: k141_105_72 or k141_193_7
   MetaNetX MNXR99504

30. Iron (III) transport via ABC system, EC 3.6.3.30
   ATP [cytosol] + Iron (Fe3+) [extracellular space] + H2O [cytosol] → ADP [cytosol] + Iron (Fe3+) [cytosol] + H+ [cytosol] + Phosphate [cytosol]
   Genes: k141_159_72 or k141_163_40 or k141_163_41 or k141_16_13 or k141_193_7 or (k141_163_41 and k141_193_7)
   Rhea 12332, 12333; MetaNetX MNXR99525

31. Iron  III  dicitrate transport via ABC system
   ATP [cytosol] + 2 Citrate [extracellular space] + Iron (Fe3+) [extracellular space] + H2O [cytosol] → ADP [cytosol] + 2 Citrate [cytosol] + Iron (Fe3+) [cytosol] + H+ [cytosol] + Phosphate [cytosol]
   Genes: k141_105_20 or k141_163_40 or k141_201_102 or k141_201_83 or (k141_105_20 and k141_193_6) or (k141_163_40 and k141_193_6) or (k141_193_6 and k141_58_4)
   MetaNetX MNXR99538

32. D-fructose transport in via proton symport (periplasm)
   D-Fructose [periplasm] + H+ [periplasm] → D-Fructose [cytosol] + H+ [cytosol]
   Genes: k141_9_47
   MetaNetX MNXR99664

33. Galactarate transport in via proton symport
   D Galactarate [extracellular space] + H+ [extracellular space] → D Galactarate [cytosol] + H+ [cytosol]
   Genes: k141_79_122
   MetaNetX MNXR99962

34. Galactomannan transport via ABC system
   ATP [cytosol] + Galactomannan(n=4 repeat units mannose, alpha-1,4 man) [extracellular space] + H2O [cytosol] → ADP [cytosol] + Galactomannan(n=4 repeat units mannose, alpha-1,4 man) [cytosol] + H+ [cytosol] + Phosphate [cytosol]
   Genes: k141_29_7
   MetaNetX MNXR99989

35. Galactomannan transport via ABC system
   ATP [cytosol] + Galactomannan(n=6 repeat units mannose, alpha-1,4 man) [extracellular space] + H2O [cytosol] → ADP [cytosol] + Galactomannan(n=6 repeat units mannose, alpha-1,4 man) [cytosol] + H+ [cytosol] + Phosphate [cytosol]
   Genes: k141_29_7
   MetaNetX MNXR99994

36. Galactitol transport via PEP:Pyr PTS
   Galactitol [extracellular space] + Phosphoenolpyruvate [cytosol] → Galactitol 1-phosphate [cytosol] + Pyruvate [cytosol]
   Genes: k141_79_124
   MetaNetX MNXR100018

37. D-galacturonate transport via proton symport, reversible
   D-Galacturonate [extracellular space] + H+ [extracellular space] → D-Galacturonate [cytosol] + H+ [cytosol]
   Genes: k141_79_122
   MetaNetX MNXR100020

38. D galactose transport in via proton symport
   D-Galactose [extracellular space] + H+ [extracellular space] → D-Galactose [cytosol] + H+ [cytosol]
   Genes: k141_34_22 or k141_9_47
   Rhea 29019, 29020; MetaNetX MNXR100026

39. Glucomannan transport via ABC system
   ATP [cytosol] + Glucomannan (n=4 repeat units, glc beta-1,4 man) [extracellular space] + H2O [cytosol] → ADP [cytosol] + Glucomannan (n=4 repeat units, glc beta-1,4 man) [cytosol] + H+ [cytosol] + Phosphate [cytosol]
   Genes: k141_29_7
   MetaNetX MNXR100182

40. Glucomannan transport via ABC system
   ATP [cytosol] + Glucomannan (n=6 repeat units, glc beta-1,4 man) [extracellular space] + H2O [cytosol] → ADP [cytosol] + Glucomannan (n=6 repeat units, glc beta-1,4 man) [cytosol] + H+ [cytosol] + Phosphate [cytosol]
   Genes: k141_29_7
   MetaNetX MNXR100187

41. D-glucuronate transport via proton symport, reversible
   D-Glucuronate [extracellular space] + H+ [extracellular space] → D-Glucuronate [cytosol] + H+ [cytosol]
   Genes: k141_79_122
   Rhea 28955, 28956; MetaNetX MNXR100234

42. L-glutamine transport via ABC system, EC 3.6.3.21
   ATP [cytosol] + L-Glutamine [extracellular space] + H2O [cytosol] → ADP [cytosol] + L-Glutamine [cytosol] + H+ [cytosol] + Phosphate [cytosol]
   Genes: k141_151_22 or k141_163_19 or k141_16_38 or k141_185_10 or k141_29_7
   Rhea 29895, 29896; MetaNetX MNXR100258

43. Glucan transport via ATP transporter
   ATP [cytosol] + Beta-1,3/1,4-glucan (Barley, n=6, Glc beta1->3,4 Glc) [extracellular space] + H2O [cytosol] → ADP [cytosol] + Beta-1,3/1,4-glucan (Barley, n=6, Glc beta1->3,4 Glc) [cytosol] + H+ [cytosol] + Phosphate [cytosol]
   MetaNetX MNXR100279

44. Glucan transport via ATP transporter
   ATP [cytosol] + Beta-1,3/1,4-glucan (Barley, n=4, Glc beta1->3,4 Glc) [extracellular space] + H2O [cytosol] → ADP [cytosol] + Beta-1,3/1,4-glucan (Barley, n=4, Glc beta1->3,4 Glc) [cytosol] + H+ [cytosol] + Phosphate [cytosol]
   MetaNetX MNXR100280

45. L-glutamate transport via ABC system, EC 3.6.3.21
   ATP [cytosol] + L-Glutamate [extracellular space] + H2O [cytosol] → ADP [cytosol] + L-Glutamate [cytosol] + H+ [cytosol] + Phosphate [cytosol]
   Genes: k141_151_22 or k141_163_19 or k141_16_38 or k141_29_7 or k141_86_33
   Rhea 29035, 29036; MetaNetX MNXR100299

46. Glycine betaine transport via ABC system
   ATP [cytosol] + Glycine betaine [extracellular space] + H2O [cytosol] → ADP [cytosol] + Glycine betaine [cytosol] + H+ [cytosol] + Phosphate [cytosol]
   Genes: k141_41_42 or (k141_41_42 and k141_41_43) or (k141_158_12 and k141_41_42 and k141_41_43) or (k141_41_42 and k141_41_43 and k141_41_44)
   Rhea 32783, 32784; MetaNetX MNXR100314

47. Glycine transport via ABC system
   ATP [cytosol] + Glycine [periplasm] + H2O [cytosol] → ADP [cytosol] + Glycine [cytosol] + H+ [cytosol] + Phosphate [cytosol]
   Genes: k141_29_7 or k141_29_9
   MetaNetX MNXR100367

48. Glutathione transport
   ATP [cytosol] + Reduced glutathione [extracellular space] + H2O [cytosol] → ADP [cytosol] + Reduced glutathione [cytosol] + H+ [cytosol] + Phosphate [cytosol]
   Genes: k141_151_22

49. H2s transport (diffusion)
   Hydrogen sulfide [cytosol] ⇌ Hydrogen sulfide [extracellular space]
   Genes: none (spontaneous)
   MetaNetX MNXR100494

50. Heme transport via ABC system, EC 3.6.3.41
   ATP [cytosol] + H2O [cytosol] + Protoheme [extracellular space] → ADP [cytosol] + H+ [cytosol] + Protoheme [cytosol] + Phosphate [cytosol]
   Genes: k141_159_15
   Rhea 19261, 19262; MetaNetX MNXR100597

51. Hexanesulfonate transport via ABC system
   ATP [cytosol] + H2O [cytosol] + Hexanesulfonate [extracellular space] → ADP [cytosol] + H+ [cytosol] + Hexanesulfonate [cytosol] + Phosphate [cytosol]
   Genes: k141_201_63
   MetaNetX MNXR100620

52. L-histidine transport via ABC system, EC 3.6.3.21
   ATP [cytosol] + H2O [cytosol] + L-Histidine [extracellular space] → ADP [cytosol] + H+ [cytosol] + L-Histidine [cytosol] + Phosphate [cytosol]
   Genes: k141_163_19 or k141_16_38 or k141_29_7
   Rhea 29891, 29892; MetaNetX MNXR100644

53. Hydroxymethl pyrimidine phosphate ABC transport
   4-Amino-5-hydroxymethyl-2-methylpyrimidine [extracellular space] + ATP [cytosol] + H2O [cytosol] → 4-Amino-5-hydroxymethyl-2-methylpyrimidine [cytosol] + ADP [cytosol] + H+ [cytosol] + Phosphate [cytosol]
   Genes: k141_105_20 or k141_136_76

54. Ydroxyphenylacetate transport in via proton symporter
   4-Hydroxyphenylacetate [extracellular space] + H+ [extracellular space] → 4-Hydroxyphenylacetate [cytosol] + H+ [cytosol]
   MetaNetX MNXR95020

55. Indoleacetaldehyde transport  extracellular
   Indole 3 acetaldehyde [cytosol] ⇌ Indole 3 acetaldehyde [extracellular space]
   MetaNetX MNXR100791

56. L-isoleucine transport via ABC system
   ATP [cytosol] + H2O [cytosol] + L-Isoleucine [extracellular space] → ADP [cytosol] + H+ [cytosol] + L-Isoleucine [cytosol] + Phosphate [cytosol]
   Genes: k141_163_19 or k141_16_38 or k141_29_7 or k141_29_9
   Rhea 29819, 29820; MetaNetX MNXR100821

57. Myo-Inositol transport (transport mechanism unknown - evidence from biolog data)
   Myo-Inositol [extracellular space] ⇌ Myo-Inositol [cytosol]

58. Inositol transport in via proton symport
   H+ [extracellular space] + Myo-Inositol [extracellular space] → H+ [cytosol] + Myo-Inositol [cytosol]
   Genes: k141_9_47
   MetaNetX MNXR100841

59. Cysteate transport via ABC system
   L-Cysteate [extracellular space] + ATP [cytosol] + H2O [cytosol] → L-Cysteate [cytosol] + ADP [cytosol] + H+ [cytosol] + Phosphate [cytosol]
   Genes: k141_201_63
   MetaNetX MNXR101033

60. L-leucine transport via ABC system
   ATP [cytosol] + H2O [cytosol] + L-Leucine [extracellular space] → ADP [cytosol] + H+ [cytosol] + L-Leucine [cytosol] + Phosphate [cytosol]
   Genes: k141_163_19 or k141_16_38 or k141_29_7 or k141_29_9
   Rhea 29807, 29808; MetaNetX MNXR101054

61. L leucine reversible transport via proton symport
   H+ [extracellular space] + L-Leucine [extracellular space] → H+ [cytosol] + L-Leucine [cytosol]
   Genes: k141_79_182
   MetaNetX MNXR101055

62. Laminoribiose transport via ABC-transporter
   ATP [cytosol] + H2O [cytosol] + Laminaribiose [extracellular space] → ADP [cytosol] + H+ [cytosol] + Laminaribiose [cytosol] + Phosphate [cytosol]
   MetaNetX MNXR101099

63. Maltotriose transport via ABC system, EC 3.6.3
   ATP [cytosol] + H2O [cytosol] + Maltotriose [extracellular space] → ADP [cytosol] + H+ [cytosol] + Maltotriose [cytosol] + Phosphate [cytosol]
   MetaNetX MNXR101358

64. D-Malate transport (transport mechanism unknown - evidence from biolog data)
   D-Malate [extracellular space] ⇌ D-Malate [cytosol]

65. L malate reversible transport via proton symport
   H+ [extracellular space] + L-Malate [extracellular space] → H+ [cytosol] + L-Malate [cytosol]
   Genes: k141_201_24
   MetaNetX MNXR101372

66. Mannotetraose transport via ABC transporter
   ATP [cytosol] + H2O [cytosol] + Mannotetraose [extracellular space] → ADP [cytosol] + H+ [cytosol] + Mannotetraose [cytosol] + Phosphate [cytosol]
   MetaNetX MNXR101399

67. L methionine R oxide transport via ABC system
   ATP [cytosol] + H2O [cytosol] + L methionine R oxide [extracellular space] → ADP [cytosol] + H+ [cytosol] + L methionine R oxide [cytosol] + Phosphate [cytosol]
   Genes: k141_41_42 or k141_68_42
   MetaNetX MNXR101487

68. L methionine S oxide transport via ABC system
   ATP [cytosol] + H2O [cytosol] + L Methionine S oxide [extracellular space] → ADP [cytosol] + H+ [cytosol] + L Methionine S oxide [cytosol] + Phosphate [cytosol]
   Genes: k141_41_42 or k141_68_42
   MetaNetX MNXR101482

69. L-methionine transport via ABC system
   ATP [cytosol] + H2O [cytosol] + L-Methionine [extracellular space] → ADP [cytosol] + H+ [cytosol] + L-Methionine [cytosol] + Phosphate [cytosol]
   Genes: k141_163_19 or k141_164_5 or k141_16_38 or k141_29_7 or k141_41_42 or k141_68_42
   Rhea 29779, 29780; MetaNetX MNXR101489

70. Methanesulfonate transport via ABC system
   ATP [cytosol] + H2O [cytosol] + Methanesulfonate [extracellular space] → ADP [cytosol] + H+ [cytosol] + Methanesulfonate [cytosol] + Phosphate [cytosol]
   Genes: k141_201_63
   MetaNetX MNXR101741

71. NADH: quinone oxidoreductas, NQR-type
   4 H+ [cytosol] + Sodium [cytosol] + NADH [cytosol] + Ubiquinone-8 [cytosol] → 3 H+ [periplasm] + Sodium [periplasm] + NAD+ [cytosol] + Ubiquinol-8 [cytosol]
   Genes: k141_41_10 and k141_41_11 and k141_41_7 and k141_41_9
   MetaNetX MNXR101878

72. Potassium/sodium symport system (periplasm)
   Potassium [periplasm] + Sodium [periplasm] → Potassium [cytosol] + Sodium [cytosol]
   Genes: k141_67_145

73. Potassium transport via uniport (facilitated diffusion)
   Potassium [extracellular space] ⇌ Potassium [cytosol]
   Genes: k141_199_37
   Rhea 29463, 29464; MetaNetX MNXR100950

74. NAKtr
   Potassium [cytosol] + Sodium [extracellular space] → Potassium [extracellular space] + Sodium [cytosol]
   Genes: k141_114_57
   MetaNetX MNXR101907

75. Potassium ABC transporter, EC 3.6.3.10, 3.6.3.12
   ATP [cytosol] + H2O [cytosol] + Potassium [extracellular space] → ADP [cytosol] + H+ [cytosol] + Potassium [cytosol] + Phosphate [cytosol]
   Genes: k141_29_31 or k141_41_38 or k141_41_39 or (k141_41_38 and k141_41_39) or (k141_41_37 and k141_41_38 and k141_41_39)
   Rhea 16777, 16778; MetaNetX MNXR100657

76. Sodium proton antiporter (H:NA is 2)
   2 H+ [extracellular space] + Sodium [cytosol] → 2 H+ [cytosol] + Sodium [extracellular space]
   Genes: k141_151_33 or k141_79_80 or (k141_151_33 and k141_94_24) or (k141_79_79 and k141_79_80)
   Rhea 29251, 29252; MetaNetX MNXR101915

77. Ammonia ireversible transport (periplasm)
   H+ [periplasm] + Ammonium [periplasm] → H+ [cytosol] + Ammonium [cytosol]
   Genes: k141_158_166
   MetaNetX MNXR101953

78. Octadecenoate transport via proton symport
   H+ [periplasm] + Octadecenoate (n-C18:1) [periplasm] → H+ [cytosol] + Octadecenoate (n-C18:1) [cytosol]
   MetaNetX MNXR102143

79. PIMEtr
   Pimelate [extracellular space] → Pimelate [cytosol]
   MetaNetX MNXR102846

80. Phosphate transport via ABC system, EC 3.6.3.27
   ATP [cytosol] + H2O [cytosol] + Phosphate [extracellular space] → ADP [cytosol] + H+ [cytosol] + 2 Phosphate [cytosol]
   Genes: k141_158_102 or k141_158_103 or k141_158_104 or k141_201_104 or (k141_158_102 and k141_158_103) or (k141_158_102 and k141_158_104) or (k141_158_102 and k141_158_103 and k141_158_104) or (k141_158_102 and k141_158_104 and k141_158_105) or (k141_158_102 and k141_158_103 and k141_158_104 and k141_158_105)
   Rhea 24440, 24441; MetaNetX MNXR102870

81. Phosphate transport in/out via three Na+ symporter
   3 Sodium [extracellular space] + Phosphate [extracellular space] → 3 Sodium [cytosol] + Phosphate [cytosol]
   Genes: k141_74_7
   MetaNetX MNXR102874

82. Inorganic diphosphatase (sodium translocation)
   H2O [cytosol] + Sodium [cytosol] + Diphosphate [cytosol] → H+ [cytosol] + Sodium [extracellular space] + 2 Phosphate [cytosol]
   Genes: k141_101_66
   MetaNetX MNXR103072

83. Diphosphate transport in via ABC system
   ATP [cytosol] + H2O [cytosol] + Diphosphate [extracellular space] → ADP [cytosol] + H+ [cytosol] + Phosphate [cytosol] + Diphosphate [cytosol]
   Genes: k141_158_102 and k141_158_104 and k141_158_105
   MetaNetX MNXR103111

84. Diphosphate transporter,
   H+ [extracellular space] + Diphosphate [extracellular space] → H+ [cytosol] + Diphosphate [cytosol]
   Genes: k141_201_104

85. L-proline transport via ABC system
   ATP [cytosol] + H2O [cytosol] + L-Proline [extracellular space] → ADP [cytosol] + H+ [cytosol] + Phosphate [cytosol] + L-Proline [cytosol]
   Genes: k141_159_72 or k141_163_19 or k141_16_38 or k141_29_7 or k141_41_42 or (k141_41_42 and k141_41_43) or (k141_41_42 and k141_41_43 and k141_41_44)
   Rhea 29815, 29816; MetaNetX MNXR103210

86. Putrescine transport via ABC system, EC 3.6.3.31
   ATP [cytosol] + H2O [cytosol] + Putrescine [extracellular space] → ADP [cytosol] + H+ [cytosol] + Phosphate [cytosol] + Putrescine [cytosol]
   Genes: k141_16_13 or (k141_16_13 and k141_16_14 and k141_16_15) or (k141_16_13 and k141_16_15 and k141_16_16) or (k141_16_13 and k141_16_14 and k141_16_15 and k141_16_16)
   Rhea 29995, 29996; MetaNetX MNXR103338

87. Agmatine/putrescine antiporter (periplasm)
   Agmatine [periplasm] + Putrescine [cytosol] ⇌ Agmatine [cytosol] + Putrescine [periplasm]
   MetaNetX MNXR95553

88. Raffinose transport in via proton symport
   H+ [extracellular space] + Raffinose [extracellular space] → H+ [cytosol] + Raffinose [cytosol]
   MetaNetX MNXR103416

89. Riboflavin transport in via proton symport
   H+ [extracellular space] + Riboflavin C17H20N4O6 [extracellular space] → H+ [cytosol] + Riboflavin C17H20N4O6 [cytosol]
   Genes: k141_107_95 and k141_67_175
   MetaNetX MNXR104030

90. SALCt
   Salicylate [extracellular space] ⇌ Salicylate [cytosol]

91. L-serine transport via ABC system (periplasm)
   ATP [cytosol] + H2O [cytosol] + L-Serine [periplasm] → ADP [cytosol] + H+ [cytosol] + Phosphate [cytosol] + L-Serine [cytosol]
   Genes: k141_29_9
   MetaNetX MNXR104351

92. Siderophore Mediated Iron Acquisition: Staphyloferrin A transport via ABC
   ATP [cytosol] + H2O [cytosol] + Iron bound extracellular staphyloferrin B [extracellular space] → ADP [cytosol] + Fe2+ [cytosol] + H+ [cytosol] + Phosphate [cytosol] + Staphyloferrin B [cytosol]
   Genes: k141_193_7

93. STFRNBt
   Staphyloferrin B [cytosol] → Staphyloferrin B [extracellular space]

94. Siderophore Mediated Iron Acquisition: Staphyloferrin B transport via ABC
   ATP [cytosol] + H2O [cytosol] + Iron bound extracellular staphyloferrin A [extracellular space] → ADP [cytosol] + Fe2+ [cytosol] + H+ [cytosol] + Phosphate [cytosol] + Staphyloferrin A [cytosol]
   Genes: k141_193_7

95. Siderophore Mediated Iron Acquisition: Staphyloferrin A export
   ATP [cytosol] + H2O [cytosol] + Staphyloferrin A [cytosol] → ADP [cytosol] + H+ [cytosol] + Phosphate [cytosol] + Staphyloferrin A [extracellular space]
   Genes: k141_193_7

96. Sulfate transport in via proton symport
   H+ [extracellular space] + Sulfate [extracellular space] → H+ [cytosol] + Sulfate [cytosol]
   Genes: k141_159_35
   Rhea 28574, 28575; MetaNetX MNXR104466

97. Spermidine transport via ABC system, EC 3.6.3.31
   ATP [cytosol] + H2O [cytosol] + Spermidine [extracellular space] → ADP [cytosol] + H+ [cytosol] + Phosphate [cytosol] + Spermidine [cytosol]
   Genes: k141_16_13 or k141_16_15 or (k141_16_13 and k141_16_14 and k141_16_15) or (k141_16_13 and k141_16_15 and k141_16_16)
   Rhea 29999, 30000; MetaNetX MNXR104494

98. Sucrose ABC transporter (periplasm)
   ATP [cytosol] + H2O [cytosol] + Sucrose [periplasm] → ADP [cytosol] + H+ [cytosol] + Phosphate [cytosol] + Sucrose [cytosol]
   Genes: k141_41_42
   MetaNetX MNXR104639

99. Sulfate transport via ABC system, EC 3.6.3.25
   ATP [cytosol] + H2O [cytosol] + Sulfate [extracellular space] → ADP [cytosol] + H+ [cytosol] + Phosphate [cytosol] + Sulfate [cytosol]
   Genes: k141_159_35 or k141_185_10 or k141_29_7
   Rhea 10192, 10193; MetaNetX MNXR104655

100. Sulfur diffusion
   Sulfur [extracellular space] ⇌ Sulfur [cytosol]
   Genes: none (spontaneous)
   MetaNetX MNXR138845

101. D-tartrate transport (transport mechanism unknown - evidence from biolog data)
   D-tartrate [extracellular space] ⇌ D-tartrate [cytosol]

102. Taurine transport via ABC system, EC 3.6.3.36
   ATP [cytosol] + H2O [cytosol] + Taurine [extracellular space] → ADP [cytosol] + H+ [cytosol] + Phosphate [cytosol] + Taurine [cytosol]
   Genes: k141_201_63
   Rhea 14613, 14614; MetaNetX MNXR104732

103. Thiamine transport via ABC system
   ATP [cytosol] + H2O [cytosol] + Thiamin [extracellular space] → ADP [cytosol] + H+ [cytosol] + Phosphate [cytosol] + Thiamin [cytosol]
   Genes: k141_105_20 or k141_136_76
   MetaNetX MNXR138862

104. Tetradecanoate transport via proton symport
   H+ [periplasm] + Tetradecanoate (n-C14:0) [periplasm] → H+ [cytosol] + Tetradecanoate (n-C14:0) [cytosol]
   MetaNetX MNXR104971

105. Urate permease
   H+ [extracellular space] + Urate [extracellular space] → H+ [cytosol] + Urate [cytosol]
   Genes: k141_153_68
   MetaNetX MNXR105146

106. Uracil transport in via proton symport
   H+ [extracellular space] + Uracil [extracellular space] → H+ [cytosol] + Uracil [cytosol]
   Genes: k141_153_68
   Rhea 29239, 29240; MetaNetX MNXR105148

107. L-valine transport via ABC system
   ATP [cytosol] + H2O [cytosol] + L-Valine [extracellular space] → ADP [cytosol] + H+ [cytosol] + Phosphate [cytosol] + L-Valine [cytosol]
   Genes: k141_163_19 or k141_16_38 or k141_29_7 or k141_29_9
   Rhea 29803, 29804; MetaNetX MNXR105187

108. L valine reversible transport via proton symport
   H+ [extracellular space] + L-Valine [extracellular space] → H+ [cytosol] + L-Valine [cytosol]
   Genes: k141_79_182
   MetaNetX MNXR105188

109. Xanthine transport in via proton symport
   H+ [extracellular space] + Xanthine [extracellular space] → H+ [cytosol] + Xanthine [cytosol]
   Genes: k141_153_68
   Rhea 29663, 29664; MetaNetX MNXR105227

110. Xylotriose ABC transport
   ATP [cytosol] + H2O [cytosol] + Xylotriose [extracellular space] → ADP [cytosol] + H+ [cytosol] + Phosphate [cytosol] + Xylotriose [cytosol]
   MetaNetX MNXR105250

111. Oligo-xylan ABC transport
   ATP [cytosol] + H2O [cytosol] + Xylan (4 backbone units, 1 glcur side chain) [extracellular space] → ADP [cytosol] + H+ [cytosol] + Phosphate [cytosol] + Xylan (4 backbone units, 1 glcur side chain) [cytosol]
   MetaNetX MNXR105251

112. Xylobiose ABC transport
   ATP [cytosol] + H2O [cytosol] + Xylobiose [extracellular space] → ADP [cytosol] + H+ [cytosol] + Phosphate [cytosol] + Xylobiose [cytosol]
   MetaNetX MNXR105252

113. D-xylose transport via ABC system
   ATP [cytosol] + H2O [cytosol] + D-Xylose [extracellular space] → ADP [cytosol] + H+ [cytosol] + Phosphate [cytosol] + D-Xylose [cytosol]
   Genes: k141_41_102
   Rhea 29899, 29900; MetaNetX MNXR105268

114. D-xylose transport in via proton symport
   H+ [extracellular space] + D-Xylose [extracellular space] → H+ [cytosol] + D-Xylose [cytosol]
   Genes: k141_9_47
   Rhea 28959, 28960; MetaNetX MNXR105271

115. Zinc transport via ABC system, EC 3.6.3.5
   ATP [cytosol] + H2O [cytosol] + Zinc [extracellular space] → ADP [cytosol] + H+ [cytosol] + Phosphate [cytosol] + Zinc [cytosol]
   Genes: k141_126_20 or k141_159_72 or (k141_159_72 and k141_159_73) or (k141_159_72 and k141_79_212) or (k141_41_88 and k141_79_212)
   Rhea 29795, 29796; MetaNetX MNXR105281

116. Facilitated diffusion
   Folate [extracellular space] → Folate [cytosol]
   Genes: k141_107_95 and k141_67_175
   MetaNetX MNXR105408

117. Acetoin transport via ABC system
   R Acetoin [extracellular space] + ATP [cytosol] + H2O [cytosol] → R Acetoin [cytosol] + ADP [cytosol] + H+ [cytosol] + Phosphate [cytosol]
   Genes: k141_101_11 or (k141_58_4 and k141_86_33)
   MetaNetX MNXR95424

118. Acetoin efflux  via ABC system
   R Acetoin [cytosol] + ATP [cytosol] + H2O [cytosol] → R Acetoin [extracellular space] + ADP [cytosol] + H+ [cytosol] + Phosphate [cytosol]
   Genes: k141_58_4 and k141_86_33
   MetaNetX MNXR95425

119. Choline transport via ABC system
   ATP [cytosol] + Choline [extracellular space] + H2O [cytosol] → ADP [cytosol] + Choline [cytosol] + H+ [cytosol] + Phosphate [cytosol]
   Genes: k141_41_42 or (k141_158_12 and k141_41_42 and k141_41_43)
   Rhea 38715, 38716; MetaNetX MNXR96691

120. T00114b
   ATP [cytosol] + Choline [cytosol] + H2O [cytosol] → ADP [cytosol] + Choline [extracellular space] + H+ [cytosol] + Phosphate [cytosol]
   Genes: k141_41_42

121. Cobalt (Co+2) transport via diffusion (extracellular to cytoplasm)
   Co2+ [cytosol] ⇌ Co2+ [extracellular space]
   Genes: k141_140_65 or k141_159_88 or k141_201_109
   Rhea 28578, 28579; MetaNetX MNXR96821

122. Cobalt transport via ABC system
   ATP [cytosol] + Co2+ [extracellular space] + H2O [cytosol] → ADP [cytosol] + Co2+ [cytosol] + H+ [cytosol] + Phosphate [cytosol]
   Genes: k141_116_11 or k141_159_15 or k141_201_63 or (k141_107_95 and k141_159_15)
   Rhea 32779, 32780; MetaNetX MNXR96862

123. Copper transport via ABC system, EC 3.6.3.4
   ATP [cytosol] + Copper [extracellular space] + H2O [cytosol] → ADP [cytosol] + Copper [cytosol] + H+ [cytosol] + Phosphate [cytosol]
   Genes: k141_52_71
   Rhea 10376, 10377; MetaNetX MNXR96952

124. Copper export via ATPase, EC 3.6.3.4
   ATP [cytosol] + Copper [cytosol] + H2O [cytosol] → ADP [cytosol] + Copper [extracellular space] + H+ [cytosol] + Phosphate [cytosol]
   Genes: k141_52_71
   Rhea 10376, 10377; MetaNetX MNXR96950

125. LACLt2
   L-Lactate [extracellular space] ⇌ L-Lactate [cytosol]
   Genes: k141_201_99

126. Malate HNa lactate antiporter
   2 H+ [extracellular space] + L-Lactate [cytosol] + L-Malate [extracellular space] + Sodium [cytosol] → 2 H+ [cytosol] + L-Lactate [extracellular space] + L-Malate [cytosol] + Sodium [extracellular space]
   Genes: k141_94_24
   MetaNetX MNXR101369

127. D-methionine transport via ABC system
   ATP [cytosol] + H2O [cytosol] + D-Methionine [extracellular space] → ADP [cytosol] + H+ [cytosol] + D-Methionine [cytosol] + Phosphate [cytosol]
   Genes: k141_164_5 or k141_16_38 or k141_41_42 or k141_68_42 or (k141_151_22 and k141_41_43)
   Rhea 29767, 29768; MetaNetX MNXR101472

128. Methionine antiporter
   H+ [extracellular space] + D-Methionine [cytosol] → H+ [cytosol] + D-Methionine [extracellular space]
   Genes: k141_52_100

129. Magnesium transport via ABC system, EC 3.6.3.2
   ATP [cytosol] + H2O [cytosol] + Magnesium [extracellular space] → ADP [cytosol] + H+ [cytosol] + Magnesium [cytosol] + Phosphate [cytosol]
   Genes: k141_140_65
   Rhea 10260, 10261; MetaNetX MNXR101505

130. Magnesium transport in/out via permease (no H+)
   Magnesium [cytosol] ⇌ Magnesium [extracellular space]
   Genes: k141_140_65 or k141_159_88 or k141_201_109 or k141_41_22 or k141_79_244
   Rhea 29827, 29828; MetaNetX MNXR101507

131. Manganese transport via ABC system, EC 3.6.3.35
   ATP [cytosol] + H2O [cytosol] + Manganese [extracellular space] → ADP [cytosol] + H+ [cytosol] + Manganese [cytosol] + Phosphate [cytosol]
   Genes: k141_159_72 or k141_52_94 or (k141_159_72 and k141_79_212)
   Rhea 17365, 17366; MetaNetX MNXR101680

132. Mn2t
   2 H+ [extracellular space] + Manganese [cytosol] → 2 H+ [cytosol] + Manganese [extracellular space]
   Genes: k141_201_69

133. Manganese transport in via proton symport
   H+ [extracellular space] + Manganese [extracellular space] → H+ [cytosol] + Manganese [cytosol]
   Genes: k141_201_69
   Rhea 29007, 29008; MetaNetX MNXR101681

134. Molybdate transport via ABC system, EC 3.6.3.29
   ATP [cytosol] + H2O [cytosol] + Molybdate [extracellular space] → ADP [cytosol] + H+ [cytosol] + Molybdate [cytosol] + Phosphate [cytosol]
   Genes: k141_164_5 and k141_16_15
   Rhea 22020, 22021; MetaNetX MNXR101689

135. T06232b, EC 3.6.3.29
   ATP [cytosol] + H2O [cytosol] + Molybdate [cytosol] → ADP [cytosol] + H+ [cytosol] + Molybdate [extracellular space] + Phosphate [cytosol]
   Genes: k141_164_5 and k141_16_15

136. Nickel transport via ABC system, EC 3.6.3.24
   ATP [cytosol] + H2O [cytosol] + Nickel [extracellular space] → ADP [cytosol] + H+ [cytosol] + Nickel [cytosol] + Phosphate [cytosol]
   Genes: k141_151_22 or k141_29_28
   Rhea 15557, 15558; MetaNetX MNXR101959

137. Nickel transport in/out via permease(noH+)
   Nickel [cytosol] ⇌ Nickel [extracellular space]
   Genes: k141_201_109
   Rhea 29831, 29832; MetaNetX MNXR101958

138. D-ribose transport via ABC system, EC 3.6.3.17
   ATP [cytosol] + H2O [cytosol] + D-Ribose [extracellular space] → ADP [cytosol] + H+ [cytosol] + Phosphate [cytosol] + D-Ribose [cytosol]
   Genes: k141_116_11 or k141_41_102 or (k141_29_79 and k141_41_102)
   Rhea 29903, 29904; MetaNetX MNXR104034

139. D ribose transport out via ABC system
   ATP [cytosol] + H2O [cytosol] + D-Ribose [cytosol] → ADP [cytosol] + H+ [cytosol] + Phosphate [cytosol] + D-Ribose [extracellular space]
   Genes: k141_116_11
   Rhea 29903, 29904; MetaNetX MNXR104035

Genes: k141_101_11, k141_58_4, k141_86_33, k141_163_19, k141_16_38, k141_29_7, k141_29_9, k141_18_73, k141_9_47, k141_201_24, k141_151_22, k141_107_95, k141_67_175, k141_50_120, k141_126_20, k141_52_71, k141_41_42, k141_158_12, k141_41_43, k141_140_65, k141_159_88, k141_201_109, k141_116_11, k141_159_15, k141_201_63, k141_136_73, k141_18_62, k141_163_71, k141_105_72, k141_193_7, k141_159_72, k141_163_40, k141_163_41, k141_16_13, k141_105_20, k141_201_102, k141_201_83, k141_193_6, k141_79_122, k141_79_124, k141_34_22, k141_185_10, k141_41_44, k141_136_76, k141_29_31, k141_41_38, k141_41_39, k141_41_37, k141_199_37, k141_201_99, k141_79_182, k141_94_24, k141_164_5, k141_68_42, k141_52_100, k141_41_22, k141_79_244, k141_52_94, k141_79_212, k141_201_69, k141_16_15, k141_41_10, k141_41_11, k141_41_7, k141_41_9, k141_67_145, k141_114_57, k141_151_33, k141_79_80, k141_79_79, k141_158_166, k141_29_28, k141_158_102, k141_158_103, k141_158_104, k141_201_104, k141_158_105, k141_74_7, k141_101_66, k141_16_14, k141_16_16, k141_41_102, k141_29_79, k141_159_35, k141_153_68, k141_159_73, k141_41_88